A KEGG organism pathway
Organism: Helicobacter pylori oki112 (Prokaryotes > Bacteria > Campylobacterota > Helicobacter)
Derived from the reference map by orthology, which does not show that the pathway is active here.

Reactions
  L-Tyrosine => L-Tyrosyl-tRNA(Tyr). ATP + L-Tyrosine + tRNA(Tyr) <=> AMP + Diphosphate + L-Tyrosyl-tRNA(Tyr) (R02918, EC 6.1.1.1). Catalysed by tyrosyl-tRNA synthetase: HPOKI112_03160.
  L-Alanine => L-Alanyl-tRNA. ATP + L-Alanine + tRNA(Ala) <=> AMP + Diphosphate + L-Alanyl-tRNA (R03038, EC 6.1.1.7). Catalysed by alanyl-tRNA synthetase: HPOKI112_06590.
  L-Arginine => L-Arginyl-tRNA(Arg). ATP + L-Arginine + tRNA(Arg) <=> AMP + Diphosphate + L-Arginyl-tRNA(Arg) (R03646, EC 6.1.1.19). Catalysed by arginyl-tRNA synthetase: HPOKI112_01885.
  L-Asparaginyl-tRNA(Asn) => L-Aspartyl-tRNA(Asn). L-Asparaginyl-tRNA(Asn) + L-Glutamate + Orthophosphate + ADP <=> L-Aspartyl-tRNA(Asn) + L-Glutamine + ATP + H2O (R04212, EC 6.3.5.6). Catalysed by aspartyl-tRNA(Asn)/glutamyl-tRNA(Gln) amidotransferase subunit A: gatA (HPOKI112_02870); aspartyl-tRNA(Asn)/glutamyl-tRNA(Gln) amidotransferase subunit B: gatB (HPOKI112_03750); aspartyl-tRNA(Asn)/glutamyl-tRNA(Gln) amidotransferase subunit C: HPOKI112_05135.
  L-Cysteine => L-Cysteinyl-tRNA(Cys). ATP + L-Cysteine + tRNA(Cys) <=> AMP + Diphosphate + L-Cysteinyl-tRNA(Cys) (R03650, EC 6.1.1.16). Catalysed by cysteinyl-tRNA synthetase: HPOKI112_04655.
  Glutaminyl-tRNA => L-Glutamyl-tRNA(Gln). Glutaminyl-tRNA + L-Glutamate + Orthophosphate + ADP <=> L-Glutamyl-tRNA(Gln) + L-Glutamine + ATP + H2O (R03905, EC 6.3.5.7). Catalysed by aspartyl-tRNA(Asn)/glutamyl-tRNA(Gln) amidotransferase subunit A: gatA; aspartyl-tRNA(Asn)/glutamyl-tRNA(Gln) amidotransferase subunit B: gatB; aspartyl-tRNA(Asn)/glutamyl-tRNA(Gln) amidotransferase subunit C: HPOKI112_05135.
  Glycine => Glycyl-tRNA(Gly). ATP + Glycine + tRNA(Gly) <=> AMP + Diphosphate + Glycyl-tRNA(Gly) (R03654, EC 6.1.1.14). Catalysed by glycyl-tRNA synthetase beta chain: HPOKI112_05120.
  L-Histidine => L-Histidyl-tRNA(His). ATP + L-Histidine + tRNA(His) <=> AMP + Diphosphate + L-Histidyl-tRNA(His) (R03655, EC 6.1.1.21). Catalysed by histidyl-tRNA synthetase: HPOKI112_06290.
  L-Isoleucine => L-Isoleucyl-tRNA(Ile). ATP + L-Isoleucine + tRNA(Ile) <=> AMP + Diphosphate + L-Isoleucyl-tRNA(Ile) (R03656, EC 6.1.1.5). Catalysed by isoleucyl-tRNA synthetase: HPOKI112_07180.
  L-Leucine => L-Leucyl-tRNA. ATP + L-Leucine + tRNA(Leu) <=> AMP + Diphosphate + L-Leucyl-tRNA (R03657, EC 6.1.1.4). Catalysed by leucyl-tRNA synthetase: HPOKI112_07945.
  L-Lysine => L-Lysyl-tRNA. ATP + L-Lysine + tRNA(Lys) <=> AMP + Diphosphate + L-Lysyl-tRNA (R03658, EC 6.1.1.6). Catalysed by lysyl-tRNA synthetase, class II: HPOKI112_01215.
  L-Methionine => L-Methionyl-tRNA. ATP + L-Methionine + tRNA(Met) <=> AMP + Diphosphate + L-Methionyl-tRNA (R03659, EC 6.1.1.10). Catalysed by methionyl-tRNA synthetase: HPOKI112_05475.
  L-Methionyl-tRNA + 10-Formyltetrahydrofolate <=> Tetrahydrofolate + N-Formylmethionyl-tRNA (R03940, EC 2.1.2.9). Catalysed by methionyl-tRNA formyltransferase: HPOKI112_06035.
  L-Phenylalanine => L-Phenylalanyl-tRNA(Phe). ATP + L-Phenylalanine + tRNA(Phe) <=> AMP + Diphosphate + L-Phenylalanyl-tRNA(Phe) (R03660, EC 6.1.1.20). Catalysed by phenylalanyl-tRNA synthetase alpha chain: HPOKI112_05555; phenylalanyl-tRNA synthetase beta chain: HPOKI112_05560.
  L-Proline => L-Prolyl-tRNA(Pro). ATP + L-Proline + tRNA(Pro) <=> AMP + Diphosphate + L-Prolyl-tRNA(Pro) (R03661, EC 6.1.1.15). Catalysed by prolyl-tRNA synthetase: HPOKI112_01490.
  L-Serine => L-Seryl-tRNA(Ser). ATP + L-Serine + tRNA(Ser) <=> AMP + Diphosphate + L-Seryl-tRNA(Ser) (R03662, EC 6.1.1.11). Catalysed by seryl-tRNA synthetase: HPOKI112_07500.
  L-Threonine => L-Threonyl-tRNA(Thr). ATP + L-Threonine + tRNA(Thr) <=> AMP + Diphosphate + L-Threonyl-tRNA(Thr) (R03663, EC 6.1.1.3). Catalysed by threonyl-tRNA synthetase: HPOKI112_00900.
  L-Tryptophan => L-Tryptophanyl-tRNA(Trp). ATP + L-Tryptophan + tRNA(Trp) <=> AMP + Diphosphate + L-Tryptophanyl-tRNA(Trp) (R03664, EC 6.1.1.2). Catalysed by tryptophanyl-tRNA synthetase: HPOKI112_06665.
  L-Valine => L-Valyl-tRNA(Val). ATP + L-Valine + tRNA(Val) <=> AMP + Diphosphate + L-Valyl-tRNA(Val) (R03665, EC 6.1.1.9). Catalysed by valyl-tRNA synthetase: HPOKI112_06105.
  L-Aspartate => L-Aspartyl-tRNA(Asp). tRNA(Asp) + L-Aspartate + ATP <=> L-Aspartyl-tRNA(Asp) + Diphosphate + AMP (R05577, EC 6.1.1.12). Catalysed by aspartyl-tRNA synthetase: HPOKI112_03965.
  L-Glutamate => L-Glutamyl-tRNA(Glu). tRNA(Glu) + L-Glutamate + ATP <=> L-Glutamyl-tRNA(Glu) + Diphosphate + AMP (R05578, EC 6.1.1.17). Catalysed by glutamyl-tRNA synthetase: HPOKI112_02560, HPOKI112_03825.
  L-Serine => L-Seryl-tRNA(Sec). ATP + L-Serine + tRNA(Sec) <=> AMP + Diphosphate + L-Seryl-tRNA(Sec) (R08218, EC 6.1.1.11). Catalysed by seryl-tRNA synthetase: HPOKI112_07500.
  L-Seryl-tRNA(Sec) => L-Selenocysteinyl-tRNA(Sec). L-Seryl-tRNA(Sec) + Selenophosphoric acid <=> L-Selenocysteinyl-tRNA(Sec) + Orthophosphate (R08219, EC 2.9.1.1). Catalysed by L-seryl-tRNA(Ser) seleniumtransferase: HPOKI112_07670.

Other genes on the map
  HPOKI112_01560: tRNA-Ala [K14218]
  HPOKI112_05780: tRNA-Ala [K14218]
  HPOKI112_02840: tRNA-Arg [K14219]
  HPOKI112_05495: tRNA-Arg [K14219]
  HPOKI112_05500: tRNA-Arg [K14219]
  HPOKI112_01950: tRNA-Arg [K14219]
  HPOKI112_01440: tRNA-Asn [K14220]
  HPOKI112_00040: tRNA-Asp [K14221]
  HPOKI112_04980: tRNA-Cys [K14222]
  HPOKI112_04730: tRNA-Gln [K14223]
  HPOKI112_00035: tRNA-Glu [K14224]
  HPOKI112_00050: tRNA-Glu [K14224]
  HPOKI112_04970: tRNA-Gly [K14225]
  HPOKI112_06385: tRNA-Gly [K14225]
  HPOKI112_05505: tRNA-His [K14226]
  HPOKI112_05775: tRNA-Ile [K14227]
  HPOKI112_04975: tRNA-Leu [K14228]
  HPOKI112_05745: tRNA-Leu [K14228]
  HPOKI112_06425: tRNA-Leu [K14228]
  HPOKI112_06430: tRNA-Leu [K14228]
  HPOKI112_00055: tRNA-Lys [K14229]
  HPOKI112_03330: tRNA-Met [K14230]
  HPOKI112_04725: tRNA-Met [K14230]
  HPOKI112_06245: tRNA-Met [K14230]
  HPOKI112_07750: tRNA-Phe [K14231]
  HPOKI112_05510: tRNA-Pro [K14232]
  HPOKI112_02485: tRNA-Pro [K14232]
  HPOKI112_00735: tRNA-Ser [K14233]
  HPOKI112_04985: tRNA-Ser [K14233]
  HPOKI112_02200: tRNA-Ser [K14233]
  HPOKI112_06380: tRNA-Thr [K14234]
  HPOKI112_06395: tRNA-Thr [K14234]
  HPOKI112_06365: tRNA-Trp [K14235]
  HPOKI112_06390: tRNA-Tyr [K14236]
  HPOKI112_00045: tRNA-Val [K14237]
  HPOKI112_00630: tRNA-Val [K14237]

The pathway described above: Aminoacyl-tRNA biosynthesis - Helicobacter pylori oki112
KEGG pathway hpyc00970
Class: Genetic Information Processing > Translation
